Xylene degradation in Cyclobacterium marinum (strain ATCC 25205 / DSM 745)
Subsystem of Path2Models BMID000000140489, a genome-scale metabolic model of Cyclobacterium marinum (strain ATCC 25205 / DSM 745). It holds 3 reactions and 6 genes.
The model assigns no subsystems; reactions are grouped by the KEGG pathway of their KEGG reaction, so a group may be only a fragment of its pathway. Arrows are two-way because the pipeline did not curate directions.

1. acetaldehyde:NAD+ oxidoreductase (CoA-acetylating) (MNXR353_i), EC 1.2.1.10
   H(+) + NADH(2-) + acetyl-CoA(4-) <=> CoA + acetaldehyde + NAD(+)  (intracellular)
   Genes: MetaCyc_GHDK_484_MONOMER or MetaCyc_GHDK_1165_MONOMER or MetaCyc_GHDK_3969_MONOMER or MetaCyc_GHDK_4464_MONOMER or MetaCyc_GHDK_4898_MONOMER or MetaCyc_GHDK_4902_MONOMER

2. R05297 (MNXR55808_i), EC 4.2.1.132, 4.2.1.80
   2-Hydroxy-cis-hex-2,4-dienoate + H2O <=> 4-hydroxy-2-oxohexanoate  (intracellular)

3. R05298 (MNXR2998_i), EC 4.1.3.-, 4.1.3.39
   pyruvate + propanal <=> 4-hydroxy-2-oxohexanoate  (intracellular)